Shigellosis - Citrobacter sp. FDAARGOS_156
KEGG pathway cif05131
Organism: Citrobacter sp. FDAARGOS_156 (Prokaryotes > Bacteria > Enterobacteria > Citrobacter)
The steps and any description are KEGG's general ones. This genome's genes are matched to them by orthology.
Class: Human Diseases > Infectious disease: bacterial

Shigellosis, or bacillary dysentery, is an intestinal infection caused by Shigella, a genus of enterobacteria. Shigella are potential food-borne pathogens that are capable of colonizing the intestinal epithelium by exploiting epithelial-cell functions and circumventing the host innate immune response. During basolateral entry into the host-cell cytoplasm, Shigella deliver a subset of effectors into the host cells through the type III secretion system. The effectors induce membrane ruffling through the stimulation of the Rac1-WAVE-Arp2/3 pathway, enabling bacterial entry into the epithelial cells. During multiplication within the cells, Shigella secrete another subset of effectors. VirG induces actin polymerization at one pole of the bacteria, allowing the bacteria to spread intracellularly and to infect adjacent cells. OspF, OspG and IpaH(9.8) downregulate the production of proinflammatory cytokines such as IL-8, helping bacteria circumvent the innate immune response.

Genes:
* lafA (AL515_06055): lateral flagellin LafA [K02406]
* AL515_14420: flagellin FliC [K02406]
* AL515_12605: type 1 fimbrial protein [K07345]
* AL515_17185: type 1 fimbrial protein [K07345]
* AL515_23035: IpaD/SipD/SspD family type III secretion system needle tip protein [K13287]
